EMBL GEMs Neisseria sicca FDAARGOS 260: Transport
Organism: Neisseria sicca FDAARGOS 260
56 reactions and 61 genes.
The model file names no subsystems; reactions are grouped by the subsystem or pathway that their identifiers have in BiGG, VMH, KEGG or MetaCyc, so a group may be only a fragment of its pathway.

reaction | equation | compartment | EC | gene rule | PMID
2PGLYCt6: 2 Phosphoglycolate transport inout via proton symport | H+ [extracellular space] + 2-Phosphoglycolate [extracellular space] ⇌ 2-Phosphoglycolate [cytosol] + H+ [cytosol] | several | - | - | -
5MTRt2: 5 Methylthio D ribose transport inout via proton symport | 5-Methylthio-D-ribose [extracellular space] + H+ [extracellular space] ⇌ 5-Methylthio-D-ribose [cytosol] + H+ [cytosol] | several | - | - | -
ARBt2r: L-arabinose transport via proton symport | L-Arabinose [extracellular space] + H+ [extracellular space] ⇌ L-Arabinose [cytosol] + H+ [cytosol] | several | - | WP_080614339.1 | -
ASNt2r: L asparagine reversible transport via proton symport | L-Asparagine [extracellular space] + H+ [extracellular space] ⇌ L-Asparagine [cytosol] + H+ [cytosol] | several | - | - | -
CD2t4: Cadminum transport out via antiport | Cadmium [cytosol] + H+ [extracellular space] + Potassium [extracellular space] → H+ [cytosol] + Potassium [cytosol] + Cadmium [extracellular space] | several | - | WP_080613350.1 | -
CHLabc: Choline transport via ABC system | ATP [cytosol] + H2O [cytosol] + Choline [extracellular space] → ADP [cytosol] + Choline [cytosol] + H+ [cytosol] + Phosphate [cytosol] | several | - | WP_080614056.1 and WP_080614064.1 | -
CITt12: Citrate transport in via Ni complex | Citrate [extracellular space] + H+ [extracellular space] + Nickel [extracellular space] → Citrate [cytosol] + H+ [cytosol] + Nickel [cytosol] | several | - | - | -
COBALTt5: Cobalt (Co+2) transport via diffusion (extracellular to cytoplasm) | Co2+ [cytosol] ⇌ Co2+ [extracellular space] | several | - | WP_080614531.1 | -
CRNabc: L-carnitine transport via ABC system | ATP [cytosol] + H2O [cytosol] + L-Carnitine [extracellular space] → ADP [cytosol] + L-Carnitine [cytosol] + H+ [cytosol] + Phosphate [cytosol] | several | - | WP_080614056.1 and WP_080614064.1 | -
CRO4t3: Chromate transport out via proton antiport | H+ [extracellular space] + Chromate [cytosol] → H+ [cytosol] + Chromate [extracellular space] | several | - | - | -
Cut1: Copper export via ATPase | ATP [cytosol] + Cu2+ [cytosol] + H2O [cytosol] → ADP [cytosol] + H+ [cytosol] + Phosphate [cytosol] + Cu2+ [extracellular space] | several | 3.6.3.4 | WP_080614065.1 or WP_080614115.1 | -
DALAt2r: D-alanine transport via proton symport | D-Alanine [extracellular space] + H+ [extracellular space] ⇌ D-Alanine [cytosol] + H+ [cytosol] | several | - | WP_039407460.1 or WP_049225358.1 or WP_049225592.1 | -
DSERt2: D-serine transport via proton symport | H+ [extracellular space] + D-Serine [extracellular space] ⇌ H+ [cytosol] + D-Serine [cytosol] | several | - | WP_039407460.1 | -
FE2abc: Iron (II) transport via ABC system | ATP [cytosol] + H2O [cytosol] + Fe2+ [extracellular space] → ADP [cytosol] + Fe2+ [cytosol] + H+ [cytosol] + Phosphate [cytosol] | several | - | WP_080613393.1 or WP_080613671.1 or WP_080614389.1 | -
FE3abc: Iron (III) transport via ABC system | ATP [cytosol] + H2O [cytosol] + Fe3+ [extracellular space] → ADP [cytosol] + Fe3+ [cytosol] + H+ [cytosol] + Phosphate [cytosol] | several | 3.6.3.30 | (WP_080613436.1 and WP_080613987.1 and WP_080613989.1) or (WP_080613987.1 and WP_080613989.1 and WP_080614502.1) | -
FE3t: Ferric iron uptake, plasma membrane | Fe3+ [extracellular space] → Fe3+ [cytosol] | several | - | WP_080613576.1 and WP_080613577.1 and WP_080614468.1 | -
FORt2: Formate transport in via proton symport | Formate [extracellular space] + H+ [extracellular space] → Formate [cytosol] + H+ [cytosol] | several | - | WP_060975226.1 | -
FRUpts: D-fructose transport via PEP:Pyr PTS | Phosphoenolpyruvate [cytosol] + D-Fructose [extracellular space] → D-Fructose 1-phosphate [cytosol] + Pyruvate [cytosol] | several | - | WP_003743926.1 or (WP_003743926.1 and WP_003755888.1 and WP_080613317.1) | -
FRUt3: D-fructose transport in via proton symport (periplasm) | D-Fructose [periplasm] + H+ [periplasm] → D-Fructose [cytosol] + H+ [cytosol] | several | - | WP_080614339.1 | -
FUMt2r: Fumarate reversible transport via symport | Fumarate [extracellular space] + H+ [extracellular space] ⇌ Fumarate [cytosol] + H+ [cytosol] | several | - | WP_080614444.1 | -
G1Pt6_2: Glucose 1 phosphate transport via phosphate antiport | 2 Phosphate [cytosol] + D-Glucose 1-phosphate [extracellular space] → D-Glucose 1-phosphate [cytosol] + 2 Phosphate [extracellular space] | several | - | - | -
GALt2: D galactose transport in via proton symport | D-Galactose [extracellular space] + H+ [extracellular space] → D-Galactose [cytosol] + H+ [cytosol] | several | - | WP_060975331.1 or WP_080614339.1 | -
GLNabc: L-glutamine transport via ABC system | ATP [cytosol] + H2O [cytosol] + L-Glutamine [extracellular space] → ADP [cytosol] + L-Glutamine [cytosol] + H+ [cytosol] + Phosphate [cytosol] | several | 3.6.3.21 | WP_080614199.1 and WP_099048473.1 and WP_099048562.1 | -
GLUt2r: L glutamate transport via proton symport  reversible | L-Glutamate [extracellular space] + H+ [extracellular space] ⇌ L-Glutamate [cytosol] + H+ [cytosol] | several | - | WP_060975248.1 | -
GLUt4: Na+/glutamate symport | L-Glutamate [extracellular space] + Sodium [extracellular space] → L-Glutamate [cytosol] + Sodium [cytosol] | several | - | WP_060975248.1 | -
GLYBabc: Glycine betaine transport via ABC system | ATP [cytosol] + H2O [cytosol] + Glycine betaine [extracellular space] → ADP [cytosol] + Glycine betaine [cytosol] + H+ [cytosol] + Phosphate [cytosol] | several | - | WP_080614056.1 and WP_080614064.1 | -
GLYBt2r: Glycine betaine transport via proton symport, reversible | Glycine betaine [extracellular space] + H+ [extracellular space] ⇌ Glycine betaine [cytosol] + H+ [cytosol] | several | - | WP_080614192.1 | -
GLYCOGENt: Glycogen transport in | Glycogen [extracellular space] → Glycogen [cytosol] | several | - | - | -
HDCAt2pp: Hexadecanoate transport via proton symport | H+ [periplasm] + Hexadecanoate (n-C16:0) [periplasm] → H+ [cytosol] + Hexadecanoate (n-C16:0) [cytosol] | several | - | WP_080613687.1 | -
ILEt2r: L isoleucine reversible transport via proton symport | H+ [extracellular space] + L-Isoleucine [extracellular space] ⇌ H+ [cytosol] + L-Isoleucine [cytosol] | several | - | WP_080614399.1 | -
LEUt2r: L leucine reversible transport via proton symport | H+ [extracellular space] + L-Leucine [extracellular space] ⇌ H+ [cytosol] + L-Leucine [cytosol] | several | - | WP_080614399.1 | -
MALt10: Malate HNa lactate antiporter | L-Lactate [cytosol] + Sodium [cytosol] + 2 H+ [extracellular space] + L-Malate [extracellular space] → 2 H+ [cytosol] + L-Malate [cytosol] + L-Lactate [extracellular space] + Sodium [extracellular space] | several | - | WP_003765874.1 | -
MALt2r: L malate reversible transport via proton symport | H+ [extracellular space] + L-Malate [extracellular space] ⇌ H+ [cytosol] + L-Malate [cytosol] | several | - | WP_080614444.1 | -
MALTabc: Maltose transport via ABC system | ATP [cytosol] + H2O [cytosol] + Maltose [extracellular space] → ADP [cytosol] + H+ [cytosol] + Maltose [cytosol] + Phosphate [cytosol] | several | 3.6.3.19 | - | -
MAN1Pt6: MAN1P transport inout via proton symport | H+ [extracellular space] + D-Mannose 1-phosphate [extracellular space] ⇌ H+ [cytosol] + D-Mannose 1-phosphate [cytosol] | several | - | - | -
METabc: L-methionine transport via ABC system | ATP [cytosol] + H2O [cytosol] + L-Methionine [extracellular space] → ADP [cytosol] + H+ [cytosol] + L-Methionine [cytosol] + Phosphate [cytosol] | several | - | WP_003759974.1 and WP_003777092.1 and WP_080613800.1 | -
MGt5: Magnesium transport in/out via permease (no H+) | Magnesium [extracellular space] → Magnesium [cytosol] | several | - | WP_049226443.1 or WP_080614531.1 | -
MNabc: Manganese transport via ABC system | ATP [cytosol] + H2O [cytosol] + Mn2+ [extracellular space] → ADP [cytosol] + H+ [cytosol] + Mn2+ [cytosol] + Phosphate [cytosol] | several | 3.6.3.35 | WP_060974655.1 and WP_080613436.1 and WP_080614354.1 | -
MOBDabc: Molybdate transport via ABC system | ATP [cytosol] + H2O [cytosol] + Molybdate [extracellular space] → ADP [cytosol] + H+ [cytosol] + Molybdate [cytosol] + Phosphate [cytosol] | several | 3.6.3.29 | WP_039410102.1 and WP_060974570.1 and WP_060974571.1 and WP_080613345.1 | -
NADHNQR: NADH: quinone oxidoreductas, NQR-type | 4 H+ [cytosol] + Sodium [cytosol] + NADH [cytosol] + Ubiquinone-8 [cytosol] → NAD+ [cytosol] + Ubiquinol-8 [cytosol] + 3 H+ [periplasm] + Sodium [periplasm] | several | - | WP_003755984.1 and WP_003755986.1 and WP_003770038.1 and WP_049226383.1 and WP_080613759.1 and WP_080613760.1 | -
NAt3_2: Sodium proton antiporter (H:NA is 2) | Sodium [cytosol] + 2 H+ [extracellular space] → 2 H+ [cytosol] + Sodium [extracellular space] | several | - | WP_045072835.1 | -
OAO5t3pp: O-antigen unit (O5) translocase | H+ [periplasm] + Undecaprenyl diphosphate galactose-rhamnose-mannose-abequose-acetyl [cytosol] → H+ [cytosol] + Undecaprenyl diphosphate galactose-rhamnose-mannose-abequose-acetyl [periplasm] | several | - | - | -
OAO5t3ex: O-antigen unit (O5) translocase | Undecaprenyl diphosphate galactose-rhamnose-mannose-abequose-acetyl [periplasm] → Undecaprenyl diphosphate galactose-rhamnose-mannose-abequose-acetyl [extracellular space] | several | - | - | -
OCDCAt2pp: Octadecanoate transport via proton symport | H+ [periplasm] + Octadecanoate (n-C18:0) [periplasm] → H+ [cytosol] + Octadecanoate (n-C18:0) [cytosol] | several | - | WP_045075296.1 | -
OCDCEAt2pp: Octadecenoate transport via proton symport | H+ [periplasm] + Octadecenoate (n-C18:1) [periplasm] → H+ [cytosol] + Octadecenoate (n-C18:1) [cytosol] | several | - | WP_045075296.1 | -
PROabc: L-proline transport via ABC system | ATP [cytosol] + H2O [cytosol] + L-Proline [extracellular space] → ADP [cytosol] + H+ [cytosol] + Phosphate [cytosol] + L-Proline [cytosol] | several | - | WP_080614056.1 and WP_080614064.1 | -
PTRCabc: Putrescine transport via ABC system | ATP [cytosol] + H2O [cytosol] + Putrescine [extracellular space] → ADP [cytosol] + H+ [cytosol] + Phosphate [cytosol] + Putrescine [cytosol] | several | 3.6.3.31 | WP_003765987.1 and WP_003766008.1 and WP_080614289.1 and WP_080614529.1 | -
St: Sulfur diffusion | Sulfur [extracellular space] ⇌ Sulfur [cytosol] | several | - | none (spontaneous) | -
SULabc: Sulfate transport via ABC system | ATP [cytosol] + H2O [cytosol] + Sulfate [extracellular space] → ADP [cytosol] + H+ [cytosol] + Phosphate [cytosol] + Sulfate [cytosol] | several | 3.6.3.25 | WP_039410102.1 and WP_060974570.1 and WP_060974571.1 and WP_080613345.1 | -
TAURabc: Taurine transport via ABC system | ATP [cytosol] + H2O [cytosol] + Taurine [extracellular space] → ADP [cytosol] + H+ [cytosol] + Phosphate [cytosol] + Taurine [cytosol] | several | 3.6.3.36 | WP_003742962.1 and WP_080614105.1 and WP_080614106.1 | -
TRPt2r: L tryptophan reversible transport via proton symport | H+ [extracellular space] + L-Tryptophan [extracellular space] ⇌ H+ [cytosol] + L-Tryptophan [cytosol] | several | - | WP_080614415.1 | -
TSULabc: Thiosulfate transport via ABC system | ATP [cytosol] + H2O [cytosol] + Thiosulfate [extracellular space] → ADP [cytosol] + H+ [cytosol] + Phosphate [cytosol] + Thiosulfate [cytosol] | several | 3.6.3.25 | WP_039410102.1 and WP_060974570.1 and WP_060974571.1 and WP_080613345.1 | -
URAt2: Uracil transport in via proton symport | H+ [extracellular space] + Uracil [extracellular space] → H+ [cytosol] + Uracil [cytosol] | several | - | WP_070442513.1 | -
VALt2r: L valine reversible transport via proton symport | H+ [extracellular space] + L-Valine [extracellular space] ⇌ H+ [cytosol] + L-Valine [cytosol] | several | - | WP_080614399.1 | -
ZN2t4: Zinc transport out via antiport | Zinc [cytosol] + H+ [extracellular space] + Potassium [extracellular space] → H+ [cytosol] + Potassium [cytosol] + Zinc [extracellular space] | several | - | WP_080613350.1 | -
ZNabc: Zinc transport via ABC system | ATP [cytosol] + H2O [cytosol] + Zinc [extracellular space] → ADP [cytosol] + H+ [cytosol] + Phosphate [cytosol] + Zinc [cytosol] | several | 3.6.3.5 | WP_060974655.1 and WP_080613436.1 and WP_080614354.1 | -

Genes: WP_080614339.1, WP_080613350.1, WP_080614056.1, WP_080614064.1, WP_080614531.1, WP_080614065.1, WP_080614115.1, WP_039407460.1, WP_049225358.1, WP_049225592.1, WP_080613393.1, WP_080613671.1, WP_080614389.1, WP_080613436.1, WP_080613987.1, WP_080613989.1, WP_080614502.1, WP_080613576.1, WP_080613577.1, WP_080614468.1, WP_060975226.1, WP_003743926.1, WP_003755888.1, WP_080613317.1, WP_080614444.1, WP_060975331.1, WP_080614199.1, WP_099048473.1, WP_099048562.1, WP_060975248.1, WP_080614192.1, WP_080613687.1, WP_080614399.1, WP_003765874.1, WP_003759974.1, WP_003777092.1, WP_080613800.1, WP_049226443.1, WP_060974655.1, WP_080614354.1, WP_039410102.1, WP_060974570.1, WP_060974571.1, WP_080613345.1, WP_003755984.1, WP_003755986.1, WP_003770038.1, WP_049226383.1, WP_080613759.1, WP_080613760.1, WP_045072835.1, WP_045075296.1, WP_003765987.1, WP_003766008.1, WP_080614289.1, WP_080614529.1, WP_003742962.1, WP_080614105.1, WP_080614106.1, WP_080614415.1, WP_070442513.1